Fatty Acid Degradation in Listeria monocytogenes serotype 1/2a str. 10-0933
Subsystem of 1196169.3 (emmamglass/PATHGENN), a genome-scale metabolic model of Listeria monocytogenes serotype 1/2a str. 10-0933. It holds 3 reactions and 5 genes.
The model file names no subsystems; reactions are grouped by the subsystem or pathway that their identifiers have in BiGG, VMH, KEGG or MetaCyc, so a group may be only a fragment of its pathway.
The model names genes by KEGG entries, such as dex:HWD60_13890. These are probably homologs, not this organism's own genes.

1. Probable Enoyl-Coa Hydratase/Isomerase (rxn34630_c), EC 4.2.1.-, 4.2.1.17, 4.2.1.55
   Crotonyl-CoA + H2O <-> (S)-3-Hydroxybutyryl-CoA  (cytosol)
   Genes: dex:HWD60_13890

2. primary_alcohol:NAD+ oxidoreductase (rxn05871_c), EC 1.1.1.1, 1.1.1.71
   1-Alcohol + NAD <-> RCHO + NADH + H+  (cytosol)
   Genes: lmt:LMRG_01332 or btw:BF38_4662 or reh:H16_B1699

3. Acetyl-Coa C-Acyltransferase, Putative / 3-Ketoacyl-Coa Thiolase, Putative (rxn31210_c), EC 2.3.1.9
   2 Acetyl-CoA <-> CoA + Acetoacetyl-CoA  (cytosol)
   Genes: lmt:LMRG_00866